KBase model GCF_000091305.1: Pyruvate metabolism
Organism: Streptomyces scabiei 87.22
12 reactions and 14 genes.
The model file names no subsystems; reactions are grouped by the subsystem or pathway that their identifiers have in BiGG, VMH, KEGG or MetaCyc, so a group may be only a fragment of its pathway.

1. phosphate:oxaloacetate carboxy-lyase (adding phosphate;phosphoenolpyruvate-forming), EC 4.1.1.31
   Phosphate + Oxaloacetate + H+ <-> H2O + CO2 + Phosphoenolpyruvate  (cytosol)
   Genes: SCAB_RS25810

2. ATP:pyruvate,phosphate phosphotransferase, EC 2.7.9.1
   ATP + Phosphate + Pyruvate <-> PPi + AMP + Phosphoenolpyruvate + 2 H+  (cytosol)
   Genes: SCAB_RS05035 and SCAB_RS29700

3. (S)-lactaldehyde:NAD+ oxidoreductase, EC 1.2.1.-, 1.2.1.21, 1.2.1.22
   H2O + NAD + L-Lactaldehyde <-> NADH + 2 H+ + L-Lactate  (cytosol)
   Genes: SCAB_RS04460

4. (S)-Lactate:ferricytochrome-c 2-oxidoreductase, EC 1.1.2.3
   2 Cytochrome c3+ + L-Lactate <-> Pyruvate + 2 H+ + 2 Cytochrome c2+  (cytosol)
   Genes: SCAB_RS04155

5. ATP:pyruvate,water phosphotransferase, EC 2.7.9.2
   H2O + ATP + Pyruvate -> Phosphate + AMP + Phosphoenolpyruvate + 3 H+  (cytosol)
   Genes: SCAB_RS01390

6. Acetyl-CoA:formate C-acetyltransferase, EC 2.3.1.54
   Acetyl-CoA + Formate <-> CoA + Pyruvate  (cytosol)
   Genes: SCAB_RS05075 or SCAB_RS05070

7. Acetyl phosphate phosphohydrolase, EC 3.6.1.7
   H2O + Acetylphosphate -> Phosphate + Acetate + H+  (cytosol)
   Genes: SCAB_RS12465

8. (R)-S-Lactoylglutathione hydrolase, EC 3.1.2.6
   H2O + (R)-S-Lactoylglutathione -> GSH + H+ + D-Lactate  (cytosol)
   Genes: SCAB_RS35920

9. (R)-S-Lactoylglutathione methylglyoxal-lyase (isomerizing), EC 4.4.1.5
   (R)-S-Lactoylglutathione <-> GSH + 2-Oxopropanal  (cytosol)
   Genes: SCAB_RS19730

10. acetyl-CoA:glyoxylate C-acetyltransferase (thioester-hydrolysing, carboxymethyl-forming), EC 2.3.3.9, 4.1.3.2
   H2O + Acetyl-CoA + Glyoxalate -> CoA + H+ + L-Malate  (cytosol)
   Genes: SCAB_RS08680

11. (S)-malate:NAD+ oxidoreductase (decarboxylating), EC 1.1.1.38, 1.1.1.39
   NAD + L-Malate -> NADH + CO2 + Pyruvate  (cytosol)
   Genes: SCAB_RS14170

12. (S)-Malate:NADP+ oxidoreductase(oxaloacetate-decarboxylating), EC 1.1.1.40
   NADP + L-Malate -> NADPH + CO2 + Pyruvate  (cytosol)
   Genes: SCAB_RS26680

Genes: SCAB_RS01390, SCAB_RS25810, SCAB_RS04155, SCAB_RS04460, SCAB_RS05035, SCAB_RS29700, SCAB_RS14170, SCAB_RS12465, SCAB_RS26680, SCAB_RS35920, SCAB_RS05075, SCAB_RS05070, SCAB_RS08680, SCAB_RS19730